# Cardiolipin Biosynthesis CL(i-15:0/i-15:0/i-15:0/21:0) (PW539696)

Organism: Mus musculus
Category: Metabolic
Propagated by homology from PW451568

## Description
Cardiolipin (CL) is an important component of the inner mitochondrial membrane where it constitutes about 20% of the total lipid composition. It is essential for the optimal function of numerous enzymes that are involved in mitochondrial energy metabolism (Wikipedia). Cardiolipin biosynthesis occurs mainly in the mitochondria, but there also exists an alternative synthesis route for CDP-diacylglycerol that takes place in the endoplasmic reticulum. This second route may supplement this pathway. All membrane-localized enzymes are coloured dark green in the image. First, dihydroxyacetone phosphate (or glycerone phosphate) from glycolysis is used by the cytosolic enzyme glycerol-3-phosphate dehydrogenase [NAD(+)] to synthesize sn-glycerol 3-phosphate. Second, the mitochondrial outer membrane enzyme glycerol-3-phosphate acyltransferase esterifies an acyl-group to the sn-1 position of sn-glycerol 3-phosphate to form 1-acyl-sn-glycerol 3-phosphate (lysophosphatidic acid or LPA). Third, the enzyme 1-acyl-sn-glycerol-3-phosphate acyltransferase converts LPA into phosphatidic acid (PA or 1,2-diacyl-sn-glycerol 3-phosphate) by esterifying an acyl-group to the sn-2 position of the glycerol backbone. PA is then transferred to the inner mitochondrial membrane to continue cardiolipin synthesis. Fourth, magnesium-dependent phosphatidate cytidylyltransferase catalyzes the conversion of PA into CDP-diacylglycerol. Fifth, CDP-diacylglycerol--glycerol-3-phosphate 3-phosphatidyltransferase synthesizes phosphatidylglycerophosphate (PGP). Sixth, phosphatidylglycerophosphatase and protein-tyrosine phosphatase dephosphorylates PGP to form phosphatidylglycerol (PG). Last, cardiolipin synthase catalyzes the synthesis of cardiolipin by transferring a phosphatidyl group from a second CDP-diacylglycerol to PG. It requires a divalent metal cation cofactor.

## Proteins
Glycerol-3-phosphate dehydrogenase [NAD(+)], cytoplasmic (Gpd1, P13707); Glycerol-3-phosphate dehydrogenase [NAD(+)], cytoplasmic (Gpd1, Q5DTS5); 1-Acyl-sn-glycerol-3-phosphate acyltransferase epsilon (Agpat5, Q9D1E8); 1-acyl-sn-glycerol-3-phosphate acyltransferase epsilon (Agpat5, Q8CGN6); Phosphatidate cytidylyltransferase 2 (Cds2, Q99L43); Phosphatidate cytidylyltransferase 2 (Cds2, Q6NSU1); CDP-diacylglycerol--glycerol-3-phosphate 3-phosphatidyltransferase, mitochondrial (Pgs1, Q8BHF7); CDP-diacylglycerol--glycerol-3-phosphate 3-phosphatidyltransferase, mitochondrial (Pgs1, Q8R4R7); Phosphatidylglycerophosphatase and protein-tyrosine phosphatase 1 (Ptpmt1, Q66GT5); Phosphatidylglycerophosphatase and protein-tyrosine phosphatase 1 (Ptpmt1, Q9D622); Glycerol-3-phosphate acyltransferase; Cardiolipin synthase

## Genes in the diagram
Gpam, Crls1

## Metabolites
CDP-DG(i-15:0/i-15:0); Coenzyme A; Cytidine monophosphate; Cytidine triphosphate; Dihydroxyacetone phosphate; Glycerol 3-phosphate; Hydrogen Ion; Isopentadecanoyl-CoA; LysoPA(i-15:0/0:0); NAD; NADH; PA(i-15:0/i-15:0); PG(16:0/16:0); Phosphate; Pyrophosphate; Water

## Reactions among these elements
1. Dihydroxyacetone phosphate + NADH => Glycerol 3-phosphate + NAD; enzyme: Glycerol-3-phosphate dehydrogenase [NAD(+)], cytoplasmic (Gpd1)
2. Isopentadecanoyl-CoA + Glycerol 3-phosphate => Coenzyme A + LysoPA(i-15:0/0:0); enzyme: Glycerol-3-phosphate acyltransferase